One subsystem of Bordetella_SEED_model (BioSystemsUM/merlinv4_paper), a genome-scale metabolic model of an organism or community that the file does not name: 4 reactions and 3 genes.
The model file names no subsystems; reactions are grouped by the subsystem or pathway that their identifiers have in BiGG, VMH, KEGG or MetaCyc, so a group may be only a fragment of its pathway.

1. Palmitoyl-CoA:retinol O-acyltransferase, EC 2.3.1.76
   Palmitoyl-CoA + Retinol ⇌ CoA + Retinol palmitate  (cytosol_0)
   Genes: BP1004

2. Acyl-CoA:retinol O-acyltransferase, EC 2.3.1.76
   Retinol + Acyl-CoA ⇌ CoA + H+ + Retinyl ester  (cytosol_0)
   Genes: BP1004

3. Retinol:NAD+ oxidoreductase, EC 1.1.1.1, 1.1.1.105
   NAD + Retinol ⇌ NADH + H+ + Retinal  (cytosol_0)
   Genes: BP2601 or BP2820

4. Palmitoyl-CoA:retinol O-acyltransferase, EC 2.3.1.76
   Palmitoyl-CoA + 11-cis-Retinol ⇌ CoA + 11-cis-Retinyl palmitate  (cytosol_0)
   Genes: BP1004

Subsystem: Retinol metabolism